AGORA 1.03 Exiguobacterium aurantiacum DSM 6208: Cholesterol metabolism
Organism: Exiguobacterium aurantiacum DSM 6208
4 reactions and 5 genes.

1. Dimethylallyltranstransferase, EC 2.5.1.1
   Dimethylallyl diphosphate + Isopentenyl diphosphate => Geranyl diphosphate + Diphosphate  (cytosol)
   Genes: g.241173.CDS.1824 and g.241173.CDS.1824 and unknown gene and g.241173.CDS.1824

2. Geranyltranstransferase, EC 2.5.1.10
   Geranyl diphosphate + Isopentenyl diphosphate => Farnesyl diphosphate + Diphosphate  (cytosol)
   Genes: (g.241173.CDS.1824 and unknown gene and g.241173.CDS.1824 and g.241173.CDS.1824) or g.241173.CDS.1824

3. Farnesyltranstransferase, EC 2.5.1.29
   Farnesyl diphosphate + Isopentenyl diphosphate => 2-trans,6-trans,10-trans-geranylgeranyl diphosphate(3-) + Diphosphate  (cytosol)
   Genes: g.241173.CDS.1824 or g.241173.CDS.2714 or g.241173.CDS.2816 or g.241173.CDS.2048

4. Farnesyltranstransferase (Trans, Trans, Cis-Geranylgeranyl Diphosphate-Generating), EC 2.5.1.-
   Farnesyl diphosphate + Isopentenyl diphosphate => Diphosphate + trans,trans,cis-Geranylgeranyl diphosphate  (cytosol)
   Genes: g.241173.CDS.2836

Genes: g.241173.CDS.1824, g.241173.CDS.2714, g.241173.CDS.2816, g.241173.CDS.2048, g.241173.CDS.2836